KBase model GCF_000026325.1: Lysine degradation
Organism: Escherichia coli UMN026
4 reactions and 4 genes.
The model file names no subsystems; reactions are grouped by the subsystem or pathway that their identifiers have in BiGG, VMH, KEGG or MetaCyc, so a group may be only a fragment of its pathway.

1. L-lysine carboxy-lyase (cadaverine-forming) (rxn00322_c0), EC 4.1.1.18
   L-Lysine + H+ => CO2 + Cadaverine  (cytosol)
   Genes: ECUMN_4665 or ECUMN_0183
   KEGG R00462

2. 6-Amino-2-oxohexanoate cyclation (rxn02916_c0)
   2-Oxo-6-aminocaproate => H2O + H+ + delta1-Piperideine-2-carboxylate  (cytosol)
   KEGG R04175

3. L-Lysine 2,3-aminomutase (rxn00321_c0), EC 5.4.3.2
   L-Lysine <=> L-beta-Lysine  (cytosol)
   Genes: ECUMN_4681
   KEGG R00461

4. Butanoyl-CoA:(acceptor) 2,3-oxidoreductase (rxn00868_c0), EC 1.3.1.44, 1.3.8.1
   NADH + H+ + Crotonyl-CoA => NAD + Butyryl-CoA  (cytosol)
   Genes: ECUMN_0242
   KEGG R01171

Genes: ECUMN_4665, ECUMN_0183, ECUMN_4681, ECUMN_0242